Generated by homology with MetaCyc database (JunGeng/Microbiota-D3): purine nucleobases degradation II (anaerobic)
Organism: Limosilactobacillus fermentum IFO 3956
6 reactions and 5 genes.

- guanine + H+ + H2O -> ammonium + xanthine in the system. guanine deaminase (EC 3.5.4.3), encoded by WP_012391287.1.
- L-serine + H4PteGlun <-> glycine + (-)CH2H4folate + H2O in the system. serine hydroxymethyltransferase;5,10-methylenetetrahydrofolate:glycine hydroxymethyltransferase (EC 2.1.2.1), encoded by WP_012390916.1.
- (-)CH2H4folate + NADP+ <-> 5-10-METHENYL-THF-GLU-N + NADPH in the system. NADP-dependent methylene tetrahydrofolate dehydrogenase;NADP+-dependent methylenetetrahydrofolate dehydrogenase;NADP-dependent methylenetetrahydrofolate dehydrogenase;5,10-methylenetetrahydrofolate:NADP+ oxidoreductase (EC 1.5.1.5), encoded by folD [WP_003683810.1].
- 5-10-METHENYL-THF-GLU-N + H2O <-> FORMYL-THF-GLU-N + H+ in the system. methenyl tetrahydrofolate cyclohydrolase;methenyltetrahydrofolate cyclohydrolase;5,10-methenyltetrahydrofolate 5-hydrolase (decyclizing);5,10-methenyl-tetrahydropteroyl-[gamma-Glu] 5-hydrolase (decyclizing) (EC 3.5.4.9), encoded by folD [WP_003683810.1].
- acetate + ATP <-> acetyl phosphate + ADP in the system. acetate kinase (EC 2.7.2.1), encoded by WP_003686075.1.
- acetyl-CoA + phosphate <-> acetyl phosphate + coenzyme A in the system. phosphate acetyltransferase;phosphotransacetylase (EC 2.3.1.8), encoded by WP_012390880.1.

Genes: WP_012391287.1, WP_012390916.1, WP_003686075.1, WP_012390880.1, folD